# Ascorbate and aldarate metabolism - Salmonella enterica subsp. enterica serovar Tennessee
KEGG pathway senc00053
Organism: Salmonella enterica subsp. enterica serovar Tennessee (Prokaryotes > Bacteria > Enterobacteria > Salmonella)
Derived from the reference map by orthology, which does not show that the pathway is active here.
Class: Metabolism > Carbohydrate metabolism

Ascorbate degradation, ascorbate => D-xylulose-5P (module M00550, complete in this genome)
Step 1: Ascorbate => L-Ascorbate 6-phosphate. Protein N(pi)-phospho-L-histidine + Ascorbate <=> Protein histidine + L-Ascorbate 6-phosphate (R07671, EC 2.7.1.194). Catalysed by ascorbate PTS system EIIA or EIIAB component: SEET0819_05800, SEET0819_18810; ascorbate PTS system EIIB component: SEET0819_05795, SEET0819_11545, SEET0819_18805; ascorbate PTS system EIIC component: SEET0819_05790, SEET0819_11540, SEET0819_18800.
Step 2: L-Ascorbate 6-phosphate => 3-Dehydro-L-gulonate 6-phosphate. L-Ascorbate 6-phosphate + H2O <=> 3-Dehydro-L-gulonate 6-phosphate (R07677, EC 3.1.1.-). Catalysed by L-ascorbate 6-phosphate lactonase: SEET0819_05785.
Step 3: 3-Dehydro-L-gulonate 6-phosphate => L-Xylulose 5-phosphate. 3-Dehydro-L-gulonate 6-phosphate + H+ <=> L-Xylulose 5-phosphate + CO2 (R07125, EC 4.1.1.85). Catalysed by 3-dehydro-L-gulonate-6-phosphate decarboxylase: sgbH (SEET0819_02135), ulaD (SEET0819_05805).
Step 4: L-Xylulose 5-phosphate => L-Ribulose 5-phosphate. L-Ribulose 5-phosphate <=> L-Xylulose 5-phosphate (R03244, EC 5.1.3.22). Catalysed by L-ribulose-5-phosphate 3-epimerase: SEET0819_02140, SEET0819_05810.
Step 5: L-Ribulose 5-phosphate <=> D-Xylulose 5-phosphate (R05850, EC 5.1.3.4). Catalysed by L-ribulose-5-phosphate 4-epimerase: araD (SEET0819_02145), araD (SEET0819_05815), araD (SEET0819_07385).

Further reactions
UDP-glucose => UDP-glucuronate. UDP-glucose + H2O + 2 NAD+ <=> UDP-glucuronate + 2 NADH + 2 H+ (R00286, EC 1.1.1.22). Catalysed by UDPglucose 6-dehydrogenase: SEET0819_17545.
D-Glucarate <=> 5-Dehydro-4-deoxy-D-glucarate. D-Glucarate <=> 5-Dehydro-4-deoxy-D-glucarate + H2O (R02752, EC 4.2.1.40). Catalysed by glucarate dehydratase: gudD (SEET0819_21665).
5-Dehydro-4-deoxy-D-glucarate <=> 2-Hydroxy-3-oxopropanoate + Pyruvate. 5-Dehydro-4-deoxy-D-glucarate <=> Pyruvate + 2-Hydroxy-3-oxopropanoate (R02754, EC 4.1.2.20). Catalysed by 2-dehydro-3-deoxyglucarate aldolase: SEET0819_23250.
2-Hydroxy-3-oxopropanoate + Pyruvate <=> 2-Dehydro-3-deoxy-D-glucarate (R03277, EC 4.1.2.20). Catalysed by 2-dehydro-3-deoxyglucarate aldolase: SEET0819_23250.
D-Glucarate <=> 2-Dehydro-3-deoxy-D-glucarate. D-Glucarate <=> 2-Dehydro-3-deoxy-D-glucarate + H2O (R08056, EC 4.2.1.40). Catalysed by glucarate dehydratase: gudD.
3-Dehydro-L-gulonate <=> (4R,5S)-4,5,6-Trihydroxy-2,3-dioxohexanoate. 3-Dehydro-L-gulonate + NAD+ <=> (4R,5S)-4,5,6-Trihydroxy-2,3-dioxohexanoate + NADH + H+ (R02637, EC 1.1.1.130). Catalysed by 3-dehydro-L-gulonate 2-dehydrogenase: SEET0819_02100.
3-Dehydro-L-gulonate <=> (4R,5S)-4,5,6-Trihydroxy-2,3-dioxohexanoate. 3-Dehydro-L-gulonate + NADP+ <=> (4R,5S)-4,5,6-Trihydroxy-2,3-dioxohexanoate + NADPH + H+ (R02639, EC 1.1.1.130). Catalysed by 3-dehydro-L-gulonate 2-dehydrogenase: SEET0819_02100.
D-Galactarate <=> 5-Dehydro-4-deoxy-D-glucarate. D-Galactarate <=> 5-Dehydro-4-deoxy-D-glucarate + H2O (R05608, EC 4.2.1.42). Catalysed by galactarate dehydratase: garD (SEET0819_23255); L-talarate/galactarate dehydratase: SEET0819_02245.
3-Dehydro-L-gulonate => 3-Dehydro-L-gulonate 6-phosphate. 3-Dehydro-L-gulonate + ATP <=> 3-Dehydro-L-gulonate 6-phosphate + ADP (R07127, EC 2.7.1.53). Catalysed by L-xylulokinase: SEET0819_02130.

Modules complete in this genome
Ascorbate degradation, ascorbate => D-xylulose-5P (M00550)
